KBase model GCF_000091125.1: Lipopolysaccharide Biosynthesis / Recycling
Organism: Sphingobium indicum UT26S
10 reactions.
The model file names no subsystems; reactions are grouped by the subsystem or pathway that their identifiers have in BiGG, VMH, KEGG or MetaCyc, so a group may be only a fragment of its pathway.

1. LPS heptose kinase I (LPS core synthesis) (rxn08708_c0)
   ATP + heptosyl-heptosyl-kdo2-lipidA -> ADP + 4 H+ + phospho-heptosyl-heptosyl-kdo2-lipidA  (cytosol)

2. heptosyltransferase III (LPS core synthesis) (rxn08712_c0)
   ADP-L-glycero-D-manno-heptose + phospho-heptosyl-heptosyl-kdo2-lipidA -> ADP + heptosyl-phospho-heptosyl-heptosyl-kdo2-lipidA  (cytosol)

3. LPS heptose kinase II (LPS core synthesis) (rxn08709_c0)
   ATP + heptosyl-phospho-heptosyl-heptosyl-kdo2-lipidA -> ADP + H+ + phospho-heptosyl-phospho-heptosyl-heptosyl-kdo2-lipidA  (cytosol)

4. 3-deoxy-D-manno-octulosonic acid transferase III (LPS core biosynthesis) (rxn08954_c0)
   CMP-KDO + phospho-heptosyl-phospho-heptosyl-heptosyl-kdo2-lipidA -> CMP + H+ + kdo-phospho-heptosyl-phospho-heptosyl-heptosyl-kdo2-lipidA  (cytosol)

5. rhamnosyltransferase I (LPS core biosynthesis) (rxn09225_c0)
   4 H+ + dTDP-rhamnose + kdo-phospho-heptosyl-phospho-heptosyl-heptosyl-kdo2-lipidA -> dTDP + inner core oligosaccharide lipid A  (cytosol)

6. glucosyltransferase I (LPS core synthesis) (rxn08618_c0)
   UDP-glucose + inner core oligosaccharide lipid A -> UDP + 4 H+ + glucosyl-inner core oligosaccharide lipid A  (cytosol)

7. galactosyltransferase I (LPS core synthesis) (rxn08583_c0)
   UDP-glucose + glucosyl-inner core oligosaccharide lipid A -> UDP + galactosyl-glucosyl-inner core oligosaccharide lipid A  (cytosol)

8. glucosyltransferase II (LPS core synthesis) (rxn08619_c0)
   UDP-glucose + galactosyl-glucosyl-inner core oligosaccharide lipid A -> UDP + glucosyl-galactosyl-glucosyl-inner core oligosaccharide lipid A  (cytosol)

9. glucosyltransferase III (LPS core synthesis) (rxn08620_c0)
   UDP-glucose + glucosyl-galactosyl-glucosyl-inner core oligosaccharide lipid A -> UDP + glucosyl-glucosyl-galactosyl-glucosyl-inner core oligosaccharide lipid A  (cytosol)

10. heptosyltransferase IV (LPS core synthesis) (rxn08713_c0)
   ADP-L-glycero-D-manno-heptose + glucosyl-glucosyl-galactosyl-glucosyl-inner core oligosaccharide lipid A -> ADP + core oligosaccharide lipid A  (cytosol)